Cardiolipin Biosynthesis CL(a-13:0/16:0/18:0/24:0) (SMP0234674)

Organism: Homo sapiens
Category: Metabolite Pathway / Metabolic

Description:
Cardiolipin (CL) is an important component of the inner mitochondrial membrane where it constitutes about 20% of the total lipid composition. It is essential for the optimal function of numerous enzymes that are involved in mitochondrial energy metabolism (Wikipedia). Cardiolipin biosynthesis occurs mainly in the mitochondria, but there also exists an alternative synthesis route for CDP-diacylglycerol that takes place in the endoplasmic reticulum. This second route may supplement this pathway. All membrane-localized enzymes are coloured dark green in the image. First, dihydroxyacetone phosphate (or glycerone phosphate) from glycolysis is used by the cytosolic enzyme glycerol-3-phosphate dehydrogenase [NAD(+)] to synthesize sn-glycerol 3-phosphate. Second, the mitochondrial outer membrane enzyme glycerol-3-phosphate acyltransferase esterifies an acyl-group to the sn-1 position of sn-glycerol 3-phosphate to form 1-acyl-sn-glycerol 3-phosphate (lysophosphatidic acid or LPA). Third, the enzyme 1-acyl-sn-glycerol-3-phosphate acyltransferase converts LPA into phosphatidic acid (PA or 1,2-diacyl-sn-glycerol 3-phosphate) by esterifying an acyl-group to the sn-2 position of the glycerol backbone. PA is then transferred to the inner mitochondrial membrane to continue cardiolipin synthesis. Fourth, magnesium-dependent phosphatidate cytidylyltransferase catalyzes the conversion of PA into CDP-diacylglycerol. Fifth, CDP-diacylglycerol--glycerol-3-phosphate 3-phosphatidyltransferase synthesizes phosphatidylglycerophosphate (PGP). Sixth, phosphatidylglycerophosphatase and protein-tyrosine phosphatase dephosphorylates PGP to form phosphatidylglycerol (PG). Last, cardiolipin synthase catalyzes the synthesis of cardiolipin by transferring a phosphatidyl group from a second CDP-diacylglycerol to PG. It requires a divalent metal cation cofactor.

Proteins:
Glycerol-3-phosphate dehydrogenase [NAD(+)], cytoplasmic (GPD1, P21695); 1-Acyl-sn-glycerol-3-phosphate acyltransferase epsilon (AGPAT5, Q9NUQ2); Phosphatidate cytidylyltransferase 2 (CDS2, O95674); CDP-diacylglycerol--glycerol-3-phosphate 3-phosphatidyltransferase, mitochondrial (PGS1, Q32NB8); Phosphatidylglycerophosphatase and protein-tyrosine phosphatase 1 (PTPMT1, Q8WUK0); Cardiolipin synthase (CRLS1, Q9UJA2); Glycerol-3-phosphate acyltransferase

Genes in the diagram:
GPAM

Metabolites:
Anteisotridecanoyl-CoA; CDP-DG(18:0/24:0); Coenzyme A; Cytidine monophosphate; Cytidine triphosphate; Dihydroxyacetone phosphate; Glycerol 3-phosphate; Hydrogen Ion; LysoPA(a-13:0/0:0); NAD; NADH; PG(16:0/16:0); Phosphate; Pyrophosphate; Water

Reactions among these elements:
1. Dihydroxyacetone phosphate + NADH => Glycerol 3-phosphate + NAD; enzyme: Glycerol-3-phosphate dehydrogenase [NAD(+)], cytoplasmic (GPD1)
2. Anteisotridecanoyl-CoA + Glycerol 3-phosphate => Coenzyme A + LysoPA(a-13:0/0:0); enzyme: Glycerol-3-phosphate acyltransferase (GPAM)

References:
PMID 16678169, PMID 21173190, PMID 22409430, PMID 18238778, PMID 16460752, PMID 24549054, PMID 7772607, PMID 14702039, PMID 17974005